Cell wall biosynthesis in Coprococcus nov ERR2230098
Subsystem of AGORA2 Coprococcus nov ERR2230098, a genome-scale metabolic model of Coprococcus nov ERR2230098, version 2.01. It holds 39 reactions and 20 genes.

- N-Acetyl-beta-D-mannosaminyl-1,4-N-acetyl-D- glucosaminyldiphosphoundecaprenol + 45 CDPglycerol ⇌ 45 CMP + 45 H+ + Prenol-45n teichoic acid in the cytosol. CDP-glycerol polyglycerophosphate glycerophosphotransferase, encoded by unknown gene and ERR2230098.contigs.RAST.CDS.832.
- 45 D-alanine + 45 ATP + Prenol-45n teichoic acid → 45 AMP + 45 H2O + 45 Diphosphate + Prenol-45n teichoic acid-alanine substituted in the cytosol. D-alanine-polyphosphoribitol ligase, no gene assigned.
- Peptidoglycan polymer (n-1 subunits) + Prenol-45n teichoic acid-alanine substituted ⇌ glycerol teichoic acid (n=45), linked, D-ala substituted + Undecaprenyl phosphate in the cytosol. Teichoic acid D-alanine substituted export, no gene assigned.
- UDP-N-acetyl-alpha-D-glucosamine(2-) + Undecaprenyl phosphate → UMP + Undecaprenyl diphospho N-acetyl-glucosamine in the cytosol. UDP-N-acetylglucosamine:undecaprenylphosphate N-acetylglucosamine -1-phosphate transferase (EC 2.7.8.33), no gene assigned.
- H2O + 30 UDP-N-acetyl-D-galactosamine(2-) + 30 UDPglucose ⇌ minor teichoic acid (acetylgalactosamine glucose phosphate, n=30) + 30 UDP + 30 UMP in the cytosol. Minor teichoic acid synthesis (n=30), no gene assigned.
- UDP-N-acetylmuramoyl-L-alanyl-gamma-D-glutamyl-L-lysyl-D-alanyl-D-alanine + Undecaprenyl phosphate → Undecaprenyl-diphospho-N-acetylmuramoyl-L-alanyl-gamma-D-glutamyl-L-lysyl-D-alanyl-D-alanine + UMP in the cytosol. phospho-N-acetylmuramoyl-pentapeptide-transferase (gamma-glutamate) (EC 2.7.8.13), encoded by ERR2230098.contigs.RAST.CDS.879.
- Undecaprenyl-diphospho-N-acetylmuramoyl-L-alanyl-gamma-D-glutamyl-L-lysyl-D-alanyl-D-alanine + UDP-N-acetyl-alpha-D-glucosamine(2-) → H+ + Undecaprenyl-diphospho-N-acetylmuramoyl-(N-acetylglucosamine)-L-alanyl-gamma-D-glutamyl-L-lysyl-D-alanyl-D-alanine + UDP in the cytosol. UDP-N-acetylglucosamine-N-acetylmuramyl-(pentapeptide)pyrophosphoryl-undecaprenol N-acetylglucosamine transferase (EC 2.4.1.227), encoded by ERR2230098.contigs.RAST.CDS.2791.
- ATP + Ammonium + Undecaprenyl-diphospho-N-acetylmuramoyl-(N-acetylglucosamine)-L-alanyl-gamma-D-glutamyl-L-lysyl-D-alanyl-D-alanine → ADP + H+ + phosphate + Undecaprenyl-diphospho-N-acetylmuramoyl-(N-acetylglucosamine)-L-alanyl-D-isoglutaminyl-L-lysyl-D-alanyl-D-alanine in the cytosol. glutamine synthetase (uaaGgla) (EC 6.3.1.2), encoded by ERR2230098.contigs.RAST.CDS.1708.
- Undecaprenyl phosphate + UDP-N-acetylmuramoyl-L-alanyl-D-glutamyl-meso-2,6-diaminopimeloyl-D-alanyl-D-alanine → Undecaprenyl-diphospho-N-acetylmuramoyl-L-alanyl-D-glutamyl-meso-2,6-diaminopimeloyl-D-alanyl-D-alanine + UMP in the cytosol. phospho-N-acetylmuramoyl-pentapeptide-transferase (meso-2,6-diaminopimelate) (EC 2.7.8.13), encoded by ERR2230098.contigs.RAST.CDS.879.
- UDP-N-acetyl-alpha-D-glucosamine(2-) + Undecaprenyl-diphospho-N-acetylmuramoyl-L-alanyl-D-glutamyl-meso-2,6-diaminopimeloyl-D-alanyl-D-alanine → H+ + Undecaprenyl-diphospho-N-acetylmuramoyl-(N-acetylglucosamine)-L-ala-D-glu-meso-2,6-diaminopimeloyl-D-ala-D-ala + UDP in the cytosol. UDP-N-acetylglucosamine-N-acetylmuramyl-(pentapeptide)pyrophosphoryl-undecaprenol N-acetylglucosamine transferase (EC 2.4.1.227), encoded by ERR2230098.contigs.RAST.CDS.2791.
- ATP + Ammonium + Undecaprenyl-diphospho-N-acetylmuramoyl-(N-acetylglucosamine)-L-ala-D-glu-meso-2,6-diaminopimeloyl-D-ala-D-ala → ADP + H+ + phosphate + Undecaprenyl-diphospho-N-acetylmuramoyl-(N-acetylglucosamine)-L-alanyl-D-glutaminyl-meso-2,6-diaminopimeloyl-D-alanyl-D-alanine in the cytosol. glutamine synthetase (uaagmda) (EC 6.3.1.2), encoded by ERR2230098.contigs.RAST.CDS.1708.
- Peptidoglycan polymer (n-1 subunits) + H+ + Undecaprenyl-diphospho-N-acetylmuramoyl-(N-acetylglucosamine)-L-ala-D-glu-meso-2,6-diaminopimeloyl-D-ala-D-ala → Peptidoglycan polymer (n subunits) + CO2 + Undecaprenyl diphosphate in the cytosol. Peptidoglycan subunit synthesis, encoded by ERR2230098.contigs.RAST.CDS.2527.
- H2O + Undecaprenyl diphosphate → H+ + phosphate + Undecaprenyl phosphate in the cytosol. undecaprenyl-diphosphatase (EC 3.6.1.27), encoded by ERR2230098.contigs.RAST.CDS.2154.
- Peptidoglycan polymer (n-1 subunits) + Prenol-45n teichoic acid-glucose substituted ⇌ glycerol teichoic acid (n=45), linked, glucose substituted + Undecaprenyl phosphate in the cytosol. Teichoic acid glucose substituted export, no gene assigned.
- Peptidoglycan polymer (n-1 subunits) + Prenol-45n teichoic acid ⇌ glycerol teichoic acid (n=45), linked, unsubstituted + Undecaprenyl phosphate in the cytosol. Teichoic acid unsubstituted export, no gene assigned.
- Prenol-45n teichoic acid + 45 UDPglucose ⇌ 45 H+ + Prenol-45n teichoic acid-glucose substituted + 45 UDP in the cytosol. Polyglycerol-phosphate alpha-glucosyltransferase, no gene assigned.
- Ethanolamine → Acetaldehyde + Ammonium in the cytosol. Ethanolamine ammonia-lyase (EC 4.3.1.7), encoded by ERR2230098.contigs.RAST.CDS.1323 or ERR2230098.contigs.RAST.CDS.1322.
- Acetyl-CoA + D-Glucosamine 1-phosphate → N-Acetyl-D-glucosamine 1-phosphate + CoA + H+ in the cytosol. glucosamine-1-phosphate N-acetyltransferase (EC 2.3.1.157), encoded by ERR2230098.contigs.RAST.CDS.3486 and unknown gene.
- ATP + Ammonium + Undecaprenyl-diphospho-N-acetylmuramoyl-(N-acetylglucosamine)-L-alanyl-D-glutamyl-L-lysyl-D-alanyl-D-alanine → ADP + H+ + phosphate + Undecaprenyl-diphospho-N-acetylmuramoyl-(N-acetylglucosamine)-L-alanyl-D-glutaminyl-L-lysyl-D-alanyl-D-alanine in the cytosol. glutamine synthetase (uaaAgld) (EC 6.3.1.2), encoded by ERR2230098.contigs.RAST.CDS.1708.
- Glycerol 3-phosphate + fa6coa,Iso-C16:0 CoA Isohexadecanoyl-CoA ⇌ 1-hexadecanoyl-sn-glycerol 3-phosphate + CoA in the cytosol. Hexadecanoyl(palmitoyl)-glycerol-3-phosphate O-acyltransferase, encoded by ERR2230098.contigs.RAST.CDS.3081 and ERR2230098.contigs.RAST.CDS.3106.
- D-Glucosamine 1-phosphate ⇌ D-Glucosamine 6-phosphate in the cytosol. phosphoglucosamine mutase (EC 5.4.2.10), encoded by ERR2230098.contigs.RAST.CDS.2771 or ERR2230098.contigs.RAST.CDS.1462.
- Glycerol 3-phosphate + Stearoyl-CoA (n-C18:0CoA) → 1-octadecanoyl-sn-glycerol 3-phosphate + CoA in the cytosol. Stearoyl-glycerol-3-phosphate O-acyltransferase, encoded by ERR2230098.contigs.RAST.CDS.3081 and ERR2230098.contigs.RAST.CDS.3106.
- Glycerol 3-phosphate + Tetradecanoyl-CoA (n-C14:0CoA) ⇌ 1-tetradecanoyl-sn-glycerol 3-phosphate + CoA in the cytosol. Tetradecanoyl-CoA(myristoyl)-glycerol-3-phosphate O-acyltransferase, encoded by ERR2230098.contigs.RAST.CDS.3081 and ERR2230098.contigs.RAST.CDS.3106.
- dTDP-4-dehydro-6-deoxy-alpha-D-glucose(2-) → dTDP-4-dehydro-6-deoxy-L-mannose(2-) in the cytosol. DTDP-4-Dehydrorhamnose 3, 5-Epimerase (EC 5.1.3.13), encoded by ERR2230098.contigs.RAST.CDS.2384.
- 24 CDPglycerol + Diglucosyl-1,2 dimyristoylglycerol ⇌ 24 CMP + 24 H+ + Myristoyllipoteichoic acid (n=24), linked, unsubstituted in the cytosol. myristoyl-lipoteichoic acid synthesis (n=24), linked, unsubstituted (EC 2.7.8.12), encoded by ERR2230098.contigs.RAST.CDS.832.
- 24 CDPglycerol + Diglucosyl-1,2 dipalmitoylglycerol ⇌ 24 CMP + 24 H+ + Palmitoyllipoteichoic acid (n=24), linked, unsubstituted in the cytosol. palmitoyl-lipoteichoic acid synthesis (n=24), linked, unsubstituted (EC 2.7.8.12), encoded by ERR2230098.contigs.RAST.CDS.832.
- 24 CDPglycerol + Diglucosyl-1,2 distearoylglycerol ⇌ 24 CMP + 24 H+ + Stearoyllipoteichoic acid (n=24), linked, unsubstituted in the cytosol. stearoyl-lipoteichoic acid synthesis (n=24), linked, unsubstituted (EC 2.7.8.12), encoded by ERR2230098.contigs.RAST.CDS.832.
- 24 CDPglycerol + Diglucosyl-1,2 dianteisopentadecanoylglycerol ⇌ Anteisopentadecanoyllipoteichoic acid (n=24), linked, unsubstituted + 24 CMP + 24 H+ in the cytosol. anteisopentadecanoyl-lipoteichoic acid synthesis (n=24), linked, unsubstituted (EC 2.7.8.12), encoded by ERR2230098.contigs.RAST.CDS.832.
- 24 CDPglycerol + Diglucosyl-1,2 dianteisoheptadecanoylglycerol ⇌ Anteisoheptadecanoyllipoteichoic acid (n=24), linked, unsubstituted + 24 CMP + 24 H+ in the cytosol. anteisoheptadecanoyl-lipoteichoic acid synthesis (n=24), linked, unsubstituted (EC 2.7.8.12), encoded by ERR2230098.contigs.RAST.CDS.832.
- 24 CDPglycerol + Diglucosyl-1,2 diisotetradecanoylglycerol ⇌ 24 CMP + 24 H+ + Isotetradecanoyllipoteichoic acid (n=24), linked, unsubstituted in the cytosol. isotetradecanoyl-lipoteichoic acid synthesis (n=24), linked, unsubstituted (EC 2.7.8.12), encoded by ERR2230098.contigs.RAST.CDS.832.
- 24 CDPglycerol + Diglucosyl-1,2 diisopentadecanoylglycerol ⇌ 24 CMP + 24 H+ + Isopentadecanoyllipoteichoic acid (n=24), linked, unsubstituted in the cytosol. isopentadecanoyl-lipoteichoic acid synthesis (n=24), linked, unsubstituted (EC 2.7.8.12), encoded by ERR2230098.contigs.RAST.CDS.832.
- 24 CDPglycerol + Diglucosyl-1,2 diisohexadecanoylglycerol ⇌ 24 CMP + 24 H+ + Isohexadecanoyllipoteichoic acid (n=24), linked, unsubstituted in the cytosol. isohexadecanoyl-lipoteichoic acid synthesis (n=24), linked, unsubstituted (EC 2.7.8.12), encoded by ERR2230098.contigs.RAST.CDS.832.
- 24 CDPglycerol + Diglucosyl-1,2 diisoheptadecanoylglycerol ⇌ 24 CMP + 24 H+ + Isoheptadecanoyllipoteichoic acid (n=24), linked, unsubstituted in the cytosol. isoheptadecanoyl-lipoteichoic acid synthesis (n=24), linked, unsubstituted (EC 2.7.8.12), encoded by ERR2230098.contigs.RAST.CDS.832.
- H+ + NADPH + UDP-N-acetyl-3-O-(1-carboxyvinyl)-D-glucosamine → NADP+ + UDP-N-acetylmuramate in the cytosol. UDP-N-acetylenolpyruvoylglucosamine reductase (EC 1.1.1.158), encoded by ERR2230098.contigs.RAST.CDS.2433.
- L-alanine + ATP + UDP-N-acetylmuramate → ADP + H+ + phosphate + UDP-N-acetylmuramoyl-L-alanine in the cytosol. UDP-N-acetylmuramoyl-L-alanine synthetase (EC 6.3.2.8), encoded by ERR2230098.contigs.RAST.CDS.2017.
- ATP + D-Glutamate + UDP-N-acetylmuramoyl-L-alanine → ADP + H+ + phosphate + UDP-N-acetylmuramoyl-L-alanyl-D-glutamate in the cytosol. UDP-N-acetylmuramoyl-L-alanyl-D-glutamate synthetase (EC 6.3.2.9), encoded by ERR2230098.contigs.RAST.CDS.1879.
- meso-2,6-Diaminoheptanedioate + ATP + UDP-N-acetylmuramoyl-L-alanyl-D-glutamate → ADP + H+ + phosphate + UDP-N-acetylmuramoyl-L-alanyl-D-gamma-glutamyl-meso-2,6-diaminopimelate in the cytosol. UDP-N-acetylmuramoyl-L-alanyl-D-glutamyl-meso-2,6-diaminopimelate synthetase (EC 6.3.2.13), encoded by ERR2230098.contigs.RAST.CDS.1927 or ERR2230098.contigs.RAST.CDS.1943.
- D-Alanyl-D-alanine + ATP + UDP-N-acetylmuramoyl-L-alanyl-D-gamma-glutamyl-meso-2,6-diaminopimelate → ADP + H+ + phosphate + UDP-N-acetylmuramoyl-L-alanyl-D-glutamyl-meso-2,6-diaminopimeloyl-D-alanyl-D-alanine in the cytosol. UDP-N-acetylmuramoyl-L-alanyl-D-glutamyl-meso-2,6-diaminopimeloyl-D-alanyl-D-alanine synthetase (EC 6.3.2.15), no gene assigned.
- Farnesyl diphosphate + 8 Isopentenyl diphosphate → 8 Diphosphate + Undecaprenyl diphosphate in the cytosol. Undecaprenyl diphosphate synthase (EC 2.5.1.31), encoded by ERR2230098.contigs.RAST.CDS.1373.

Genes: ERR2230098.contigs.RAST.CDS.832, ERR2230098.contigs.RAST.CDS.1323, ERR2230098.contigs.RAST.CDS.1322, ERR2230098.contigs.RAST.CDS.3486, ERR2230098.contigs.RAST.CDS.1708, ERR2230098.contigs.RAST.CDS.3081, ERR2230098.contigs.RAST.CDS.3106, ERR2230098.contigs.RAST.CDS.879, ERR2230098.contigs.RAST.CDS.2527, ERR2230098.contigs.RAST.CDS.2771, ERR2230098.contigs.RAST.CDS.1462, ERR2230098.contigs.RAST.CDS.2384, ERR2230098.contigs.RAST.CDS.1927, ERR2230098.contigs.RAST.CDS.1943, ERR2230098.contigs.RAST.CDS.2791, ERR2230098.contigs.RAST.CDS.1879, ERR2230098.contigs.RAST.CDS.2017, ERR2230098.contigs.RAST.CDS.2433, ERR2230098.contigs.RAST.CDS.2154, ERR2230098.contigs.RAST.CDS.1373